Path2Models BMID000000142006: Lysine biosynthesis
Organism: Bifidobacterium animalis subsp. lactis BLC1
14 reactions and 14 genes.
The model assigns no subsystems; reactions are grouped by the KEGG pathway of their KEGG reaction, so a group may be only a fragment of its pathway. Arrows are two-way because the pipeline did not curate directions.

- ATP + L-aspartate(1-) <-> 4-phosphonato-L-aspartic acid(2-) + ADP in the intracellular. ATP:L-aspartate 4-phosphotransferase (EC 2.7.2.4), encoded by BLC1_0204 or BLC1_0205.
- H(+) + 4-phosphonato-L-aspartic acid(2-) + NADPH <-> L-aspartate 4-semialdehyde + NADP(+) + phosphate in the intracellular. L-Aspartate-4-semialdehyde:NADP+ oxidoreductase (phosphorylating) (EC 1.2.1.11), encoded by BLC1_0206.
- H(+) + NADH(2-) + L-aspartate 4-semialdehyde <-> L-homoserine zwitterion + NAD(+) in the intracellular. L-Homoserine:NAD+ oxidoreductase (EC 1.1.1.3), encoded by BLC1_1372.
- H(+) + L-aspartate 4-semialdehyde + NADPH <-> L-homoserine zwitterion + NADP(+) in the intracellular. L-homoserine:NADP+ oxidoreductase (EC 1.1.1.3), encoded by BLC1_1372.
- H(+) + NADPH + (S)-2,3-dihydrodipicolinate <-> (S)-2,3,4,5-tetrahydrodipicolinate(2-) + NADP(+) in the intracellular. 2,3,4,5-Tetrahydrodipicolinate:NADP+ oxidoreductase (EC 1.3.1.26), encoded by BLC1_1080 or BLC1_1287.
- H(+) + NADH(2-) + (S)-2,3-dihydrodipicolinate <-> (S)-2,3,4,5-tetrahydrodipicolinate(2-) + NAD(+) in the intracellular. 2,3,4,5-Tetrahydrodipicolinate:NAD+ oxidoreductase (EC 1.3.1.26), encoded by BLC1_1080 or BLC1_1287.
- H2O + (S)-2,3,4,5-tetrahydrodipicolinate(2-) + succinyl-CoA(5-) <-> CoA + L-2-succinylamino-6-oxoheptanedioate(3-) in the intracellular. Succinyl-CoA:2,3,4,5-tetrahydropyridine-2,6-dicarboxylate N-succinyltransferase (EC 2.3.1.117), encoded by BLC1_0516.
- pyruvate + L-aspartate 4-semialdehyde <-> H(+) + H2O + (4S)-4-hydroxy-2,3,4,5-tetrahydro-(2S)-dipicolinate in the intracellular. L-aspartate-4-semialdehyde hydro-lyase [adding pyruvate and cyclizing; (2S,4S)-4-hydroxy-2,3,4,5-tetrahydrodipicolinate-forming] (EC 4.3.3.-, 4.3.3.7), encoded by BLC1_1286.
- H(+) + UDP-N-acetylmuramoyl-L-alanyl-D-glutamyl-6-carboxy-L-lysyl-D-alanyl-D-alanine + ADP + phosphate <-> UDP-N-acetylmuramoyl-L-alanyl-D-gamma-glutamyl-meso-2,6-diaminoheptanedioate(4-) + ATP + D-alanyl-D-alanine in the intracellular. UDP-N-acetylmuramoyl-L-alanyl-D-glutamyl-meso-2,6-diaminoheptanedioate:D-alanyl-D-alanine ligase(ADP-forming) (EC 6.3.2.10, 6.3.2.15), encoded by BLC1_1164.
- H(+) + UDP-N-acetylmuramoyl-L-alanyl-D-gamma-glutamyl-meso-2,6-diaminoheptanedioate(4-) + ADP + phosphate <-> ATP + meso-2,6-diaminopimelic acid dizwitterion + UDP-N-acetylmuramoyl-L-alanyl-D-glutamate(4-) in the intracellular. UDP-N-acetylmuramoyl-L-alanyl-D-glutamate:(L)-meso-2,6-diaminoheptanedioate gamma-ligase (ADP-forming) (EC 6.3.2.13), encoded by BLC1_1128.
- (2S,6S)-2,6-diaminopimelic acid dizwitterion <-> meso-2,6-diaminopimelic acid dizwitterion in the intracellular. LL-2,6-Diaminoheptanedioate 2-epimerase (EC 5.1.1.7), encoded by BLC1_1223.
- H(+) + meso-2,6-diaminopimelic acid dizwitterion <-> CO(2) + L-lysinium(1+) in the intracellular. meso-2,6-diaminoheptanedioate carboxy-lyase (L-lysine-forming) (EC 4.1.1.20), encoded by BLC1_1373.
- succinate(2-) + (2S,6S)-2,6-diaminopimelic acid dizwitterion <-> N-(3-carboxylatopropionyl)-LL-2,6-diaminopimelate(2-) + H2O in the intracellular. N-Succinyl-LL-2,6-diaminoheptanedioate amidohydrolase (EC 3.5.1.18), encoded by BLC1_0288.
- H2O + but-1-ene-1,2,4-tricarboxylate <-> (2R)-homocitrate in the intracellular. 2-Hydroxybutane-1,2,4-tricarboxylate hydro-lyase (EC 4.2.1.114, 4.2.1.36, 4.2.1.79), encoded by BLC1_1094.